AGORA2 Pseudomonas aeruginosa C3719: Urea cycle
Organism: Pseudomonas aeruginosa C3719
8 reactions and 21 genes.
Reactions are grouped by the subsystem they have in other AGORA2 strains.

1. N-acetylglutamate synthase, EC 2.3.1.1
   Acetyl-CoA + L-glutamate => N-acetyl-L-glutamate(2-) + CoA + H+  (cytoplasm)
   Genes: WP_003096265.1 or PACG_RS30200 or PACG_RS34550
   MetaNetX MNXR30582

2. Acetylornithine deacetylase, reversible, EC 3.5.1.14, 3.5.1.16
   N(2)-acetyl-L-ornithine + H2O <=> Acetate + Ornithine  (cytoplasm)
   Genes: PACG_RS30190 or PACG_RS29310 or WP_003121330.1 or WP_003100077.1 or WP_003082377.1 or PACG_RS12705 or WP_003087537.1
   MetaNetX MNXR30607

3. ornithine carbamoyltransferase, EC 2.1.3.3
   Carbamoyl phosphate + Ornithine <=> L-citrulline + H+ + phosphate  (cytoplasm)
   Genes: PACG_RS21630 or WP_003092090.1
   MetaNetX MNXR51003

4. Ornithine Decarboxylase, EC 4.1.1.17
   H+ + Ornithine => CO2 + Putrescine  (cytoplasm)
   Genes: WP_003094617.1 or WP_003096431.1 or PACG_RS29840
   Rhea 22967; KEGG R00670; MetaNetX MNXR102209

5. Spermidine Synthase, EC 2.5.1.16
   S-Adenosylmethioninamine + Putrescine => 5-Methylthioadenosine + H+ + Spermidine  (cytoplasm)
   Genes: PACG_RS09500 or WP_003102234.1 or PACG_RS12955
   KEGG R01920; MetaNetX MNXR95860

6. N-acetyl-g-glutamyl-phosphate reductase, EC 1.2.1.38
   2-acetamido-5-oxopentanoate + NADP+ + phosphate <=> N-acetyl-L-gamma-glutamyl phosphate(3-) + H+ + NADPH  (cytoplasm)
   Genes: PACG_RS25265 or WP_004346338.1
   MetaNetX MNXR571

7. Arginase, EC 3.5.3.1
   L-arginine + H2O => Ornithine + Urea  (cytoplasm)
   Genes: WP_003114467.1
   Rhea 20572; KEGG R00551; MetaNetX MNXR95945

8. L-Glutamate 5-Semialdehyde Dehydratase (Spontaneous)
   L-Glutamate 5-semialdehyde => 1-Pyrroline-5-carboxylate + H2O + H+  (cytoplasm)
   Rhea 28237; KEGG R03314; MetaNetX MNXR99897